Reactions with no subsystem in Salmonella enterica subsp enterica serovar Montevideo str CT 02035318
Subsystem of AGORA2 Salmonella enterica subsp enterica serovar Montevideo str CT 02035318, a genome-scale metabolic model of Salmonella enterica subsp enterica serovar Montevideo str CT 02035318, version 2.01. It holds 31 reactions and 18 genes.

1. ATP synthase (four protons for one ATP), periplasmatic (ATPS4pp)
   ADP [cytosol] + 4 H+ [periplasm] + phosphate [cytosol] → ATP [cytosol] + H2O [cytosol] + 3 H+ [cytosol]

2. cytochrome oxidase bd (ubiquinol-8: 2 protons), periplasmatic (CYTBDpp)
   2 H+ [cytosol] + 0.5 O2 [cytosol] + Ubiquinol-8 [cytosol] → H2O [cytosol] + 2 H+ [periplasm] + Ubiquinone-8 [cytosol]

3. formate dehydrogenase (quinone-8: 2 protons), periplasmatic (FDH2pp)
   Formate [cytosol] + 3 H+ [cytosol] + Ubiquinone-8 [cytosol] → CO2 [cytosol] + 2 H+ [periplasm] + Ubiquinol-8 [cytosol]

4. frdo (FRDO), EC 1.18.1.2
   Reduced ferredoxin + NADP+ → Oxidized ferredoxin + H+ + NADPH  (cytosol)
   Genes: SEEM5318_RS09540

5. hydrogenase (ubiquinone-8: 2 protons), periplasmatic (HYD1pp)
   Hydrogen [cytosol] + 2 H+ [cytosol] + Ubiquinone-8 [cytosol] → 2 H+ [periplasm] + Ubiquinol-8 [cytosol]

6. NADH dehydrogenase (ubiquinone-8 ) (NADH5), EC 1.6.5.3
   H+ + NADH + Ubiquinone-8 → NAD+ + Ubiquinol-8  (cytosol)
   Genes: SEEM5318_RS12185

7. NADH dehydrogenase (ubiquinone-8 & 3.5 protons), periplasmatic (NADH6pp)
   4.5 H+ [cytosol] + NADH [cytosol] + Ubiquinone-8 [cytosol] → 3.5 H+ [periplasm] + NAD+ [cytosol] + Ubiquinol-8 [cytosol]

8. Nitrate reductase (Ubiquinol-8), periplasmatic (NO3R1pp)
   2 H+ [cytosol] + Nitrate [cytosol] + Ubiquinol-8 [cytosol] → H2O [cytosol] + 2 H+ [periplasm] + Nitrite [cytosol] + Ubiquinone-8 [cytosol]

9. nitrite Reductase (NADH) (NTRIR2x), EC 1.7.1.15
   5 H+ + 3 NADH + Nitrite → 2 H2O + 3 NAD+ + Ammonium  (cytosol)
   Genes: 984241.3.3162_50.peg

10. Nitrite reductase (NADP) (NTRIR2y), EC 1.7.1.4
   5 H+ + 3 NADPH + Nitrite → 2 H2O + 3 NADP+ + Ammonium  (cytosol)
   Genes: 984241.3.3162_50.peg

11. Cytochrome c nitrite reductase (NTRIR5), EC 1.7.2.2
   6 Ferricytochrome c + 2 H2O + Ammonium ⇌ 6 Ferrocytochrome C + 8 H+ + Nitrite  (cytosol)
   Genes: SEEM5318_RS17355

12. Respiratory nitrate reductase, periplasmic (Ubiquinol), periplasmatic (NO3rPuqpp)
   Nitrate [periplasm] + Ubiquinol-8 [cytosol] → H2O [periplasm] + Nitrite [periplasm] + Ubiquinone-8 [cytosol]

13. Ammonia-forming cytochrome c nitrite reductase, periplasmic (Menaquinol), periplasmatic (NO2rPmqpp)
   2 H+ [periplasm] + 3 Menaquinol 8 [cytosol] + Nitrite [periplasm] → 2 H2O [periplasm] + 3 Menaquinone 8 [cytosol] + Ammonium [periplasm]

14. Hydrogenase (menaquinone8: 2 protons), periplasmatic (HYD2pp)
   Hydrogen [cytosol] + 2 H+ [cytosol] + Menaquinone 8 [cytosol] → 2 H+ [periplasm] + Menaquinol 8 [cytosol]

15. Cytochrome oxidase, proton pump (Menaquinol), periplasmatic (CYOmqpp)
   4 H+ [cytosol] + Menaquinol 8 [cytosol] + 0.5 O2 [cytosol] → H2O [cytosol] + 4 H+ [periplasm] + Menaquinone 8 [cytosol]

16. NADH dehydrogenase (menaquinone-8 & 0 protons) (NADH10), EC 1.6.5.3
   H+ + Menaquinone 8 + NADH → Menaquinol 8 + NAD+  (cytosol)
   Genes: SEEM5318_RS12185

17. cytochrome oxidase bd (menaquinol-8: 2 protons), periplasmatic (CYTBD2pp)
   2 H+ [cytosol] + Menaquinol 8 [cytosol] + 0.5 O2 [cytosol] → H2O [cytosol] + 2 H+ [periplasm] + Menaquinone 8 [cytosol]

18. bio1
   0.0030965 10-Formyltetrahydrofolate + 0.0030965 2-Demethylmenaquinone 8 + 0.0030965 5-Methyltetrahydrofolate + 0.0030965 acyl carrier protein + 0.025011 Peptidoglycan polymer (n subunits) + 0.0030965 Adenosylcobalamin + 0.42793 L-alanine + 0.0030965 S-Adenosyl-L-methionine + 0.2467 L-arginine + 0.20083 L-asparagine + 0.20083 L-aspartate + 40.1102 ATP + 0.0030965 calcium(2+) + 0.0030965 Chloride + 0.010648 cardiolipin (tetraoctadecanoyl, n-C18:0) + 0.010648 cardiolipin (14-methyl-hexadecanoyl, anteiso-C17) + 0.010648 cardiolipin (15-methyl-hexadecanoyl, iso-C17) + 0.0030965 CoA + 0.0030965 Co2+ + 0.025011 core oligosaccharide lipid A + 0.084104 CTP + 0.0030965 Cu2+ + 0.076147 L-cysteine + 0.015315 dATP + 0.016725 dCTP + 0.016725 dGTP + DNA replication + 0.02504 dTDP-L-rhamnose + 0.015315 dTTP + 0.0030965 FAD + 0.0030965 Fe2+ + 0.0030965 Fe3+ + 0.21909 L-glutamine + 0.21909 L-glutamate + 0.50987 Glycine + 0.0030965 Reduced glutathione + 0.13541 GTP + 35.5403 H2O + 0.079264 L-histidine + 0.2418 L-isoleucine + 0.0030965 potassium + 0.02504 KDO(2)-lipid IV(A) with laurate + 0.37539 L-leucine + 0.28544 L-lysine + 0.1278 L-methionine + 0.0030965 magnesium + 0.0030965 Mn2+ + 0.0030965 Menaquinone 8 + 0.0030965 NAD+ + 0.0030965 NADP+ + 0.010648 phosphatidylethanolamine (dioctadecanoyl, n-C18:0) + 0.010648 Phosphatidylethanolamine (14-methyl-hexadecanoyl, anteiso-C17) + 0.010648 Phosphatidylethanolamine (15-methyl-hexadecanoyl, iso-C17) + 0.010648 Phosphatidylglycerol (dioctadecanoyl, n-C18:0) + 0.010648 Phosphatidylglycerol (14-methyl-hexadecanoyl, anteiso-C17) + 0.010648 Phosphatidylglycerol (15-methyl-hexadecanoyl, iso-C17) + 0.15452 L-phenylalanine + 0.0030965 Protoheme + 0.18435 L-proline + Protein biosynthesis + 0.0030965 Putrescine + 0.0030965 Pyridoxal 5-phosphate + 0.0030965 Ubiquinone-8 + 0.0030965 Riboflavin + RNA transcription + 0.17946 L-serine + 0.0030965 Siroheme + 0.0030965 sulfate + 0.0030965 Spermidine + 0.0030965 5,6,7,8-Tetrahydrofolate + 0.0030965 Thiamine diphosphate + 0.21107 L-threonine + 0.047202 L-tryptophan + 0.12068 L-tyrosine + 0.025011 Undecaprenyl diphosphate + 0.090832 UTP + 0.35223 L-valine + 0.0030965 Zinc → 0.025011 Peptidoglycan polymer (n-1 subunits) + 40 ADP + 0.0030965 apoprotein + Produced biomass + 0.0030965 Cobinamide + 0.0030965 5,6-Dimethylbenzimidazole + 40 H+ + 39.9969 phosphate + 0.4846 Diphosphate  (cytosol)

19. Dimethyl sulfoxide reductase (Menaquinol 8) (DMSOR1), EC 1.8.5.3
   Dimethyl sulfoxide + Menaquinol 8 → Dimethyl sulfide + H2O + Menaquinone 8  (cytosol)
   Genes: (SEEM5318_RS11200 or SEEM5318_RS02780 or SEEM5318_RS17520) and (SEEM5318_RS02775 or SEEM5318_RS17515) and (SEEM5318_RS04725 or SEEM5318_RS17510 or SEEM5318_RS02770)

20. Dimethyl sulfoxide reductase (Menaquinol), periplasmatic (DMSORmqpp)
   Dimethyl sulfoxide [periplasm] + Menaquinol 8 [cytosol] → Dimethyl sulfide [periplasm] + H2O [periplasm] + Menaquinone 8 [cytosol]

21. Nitrate reductase (Menaquinol-8), periplasmatic (NO3R2pp)
   2 H+ [cytosol] + Menaquinol 8 [cytosol] + Nitrate [cytosol] → H2O [cytosol] + 2 H+ [periplasm] + Menaquinone 8 [cytosol] + Nitrite [cytosol]

22. Respiratory nitrate reductase, periplasmic (Menaquinol), periplasmatic (NO3rPmqpp)
   Menaquinol 8 [cytosol] + Nitrate [periplasm] → H2O [periplasm] + Menaquinone 8 [cytosol] + Nitrite [periplasm]

23. Ammonia-forming cytochrome c nitrite reductase, periplasmic (Ubiquinol), periplasmatic (NO2rPuqpp)
   2 H+ [periplasm] + Nitrite [periplasm] + 3 Ubiquinol-8 [cytosol] → 2 H2O [periplasm] + Ammonium [periplasm] + 3 Ubiquinone-8 [cytosol]

24. Trimethylamine N-oxide reductase (menaquinol 8) (TMAOR1), EC 1.6.6.9
   H+ + Menaquinol 8 + Trimethylamine N-oxide → H2O + Menaquinone 8 + trimethylamine  (cytosol)
   Genes: (SEEM5318_RS17515 or SEEM5318_RS02775) and (SEEM5318_RS17520 or SEEM5318_RS02780 or SEEM5318_RS11200) and (SEEM5318_RS04725 or SEEM5318_RS02770 or SEEM5318_RS17510)

25. Trimethylamine N-oxide reductase menaquinol 8 (extracellular) irreversible, periplasmatic (TMAOR1epp)
   H+ [periplasm] + Menaquinol 8 [cytosol] + Trimethylamine N-oxide [periplasm] → H2O [periplasm] + Menaquinone 8 [cytosol] + trimethylamine [periplasm]

26. Trimethylamine N-oxide reductase demethylmenaquinol 8 (extracellular), periplasmatic (TMAOR2epp)
   2-Demethylmenaquinol 8 [cytosol] + H+ [periplasm] + Trimethylamine N-oxide [periplasm] ⇌ 2-Demethylmenaquinone 8 [cytosol] + H2O [periplasm] + trimethylamine [periplasm]

27. Hydrogenase (Demethylmenaquinone-8: 2 protons) (HYD3), EC 1.12.99.6
   2-Demethylmenaquinone 8 + Hydrogen → 2-Demethylmenaquinol 8  (cytosol)
   Genes: (SEEM5318_RS16765 or SEEM5318_RS13990 or SEEM5318_RS03200) and (SEEM5318_RS16770 or SEEM5318_RS14005 or SEEM5318_RS03205)

28. Dimethyl sulfoxide reductase (Demethylmenaquinol 8) (DMSOR2), EC 1.8.5.3
   2-Demethylmenaquinol 8 + Dimethyl sulfoxide → 2-Demethylmenaquinone 8 + Dimethyl sulfide + H2O  (cytosol)
   Genes: (SEEM5318_RS02775 or SEEM5318_RS17515) and (SEEM5318_RS17520 or SEEM5318_RS02780 or SEEM5318_RS11200) and (SEEM5318_RS04725 or SEEM5318_RS17510 or SEEM5318_RS02770)

29. NADH dehydrogenase (demethylmenaquinone-8 & 0 protons) (NADH9), EC 1.6.5.3
   2-Demethylmenaquinone 8 + H+ + NADH → 2-Demethylmenaquinol 8 + NAD+  (cytosol)
   Genes: SEEM5318_RS12185

30. Dimethyl sulfoxide reductase (2-demethylmenaquinone), periplasmatic (DMSORdmqpp)
   2-Demethylmenaquinol 8 [cytosol] + Dimethyl sulfoxide [periplasm] → 2-Demethylmenaquinone 8 [cytosol] + Dimethyl sulfide [periplasm] + H2O [periplasm]

31. Trimethylamine N-oxide reductase (demethylmenaquinol 8) (TMAOR2), EC 1.6.6.9
   2-Demethylmenaquinol 8 + H+ + Trimethylamine N-oxide → 2-Demethylmenaquinone 8 + H2O + trimethylamine  (cytosol)
   Genes: (SEEM5318_RS02780 or SEEM5318_RS17520 or SEEM5318_RS11200) and (SEEM5318_RS17515 or SEEM5318_RS02775) and (SEEM5318_RS04725 or SEEM5318_RS17510 or SEEM5318_RS02770)

Genes: SEEM5318_RS11200, SEEM5318_RS02780, SEEM5318_RS17520, SEEM5318_RS02775, SEEM5318_RS17515, SEEM5318_RS04725, SEEM5318_RS17510, SEEM5318_RS02770, SEEM5318_RS09540, SEEM5318_RS16765, SEEM5318_RS13990, SEEM5318_RS03200, SEEM5318_RS16770, SEEM5318_RS14005, SEEM5318_RS03205, SEEM5318_RS12185, 984241.3.3162_50.peg, SEEM5318_RS17355